Tyrosine, Tryptophan, and Phenylalanine Metabolism in an organism or community that the file does not name
Subsystem of CC4414_CarveMe_Model (pramotec/GSMN_chlamy), a genome-scale metabolic model of an organism or community that the file does not name. It holds 19 reactions and 28 genes.
The model file names no subsystems; reactions are grouped by the subsystem or pathway that their identifiers have in BiGG, VMH, KEGG or MetaCyc, so a group may be only a fragment of its pathway.

reaction | equation | compartment | EC | gene rule | PMID
Chorismate synthase | 5-O-(1-Carboxyvinyl)-3-phosphoshikimate => Chorismate + Phosphate | cytosol | 4.2.3.5 | g4693_t1 | -
Anthranilate synthase | Chorismate + L-Glutamine => Anthranilate + L-Glutamate + H+ + Pyruvate | cytosol | 4.1.3.27 | g16685_t1 or g7598_t1 or g8759_t1 or (g2668_t1 and g7598_t1) | -
Anthranilate phosphoribosyltransferase | Anthranilate + 5-Phospho-alpha-D-ribose 1-diphosphate => Diphosphate + N-(5-Phospho-D-ribosyl)anthranilate | cytosol | 2.4.2.18 | g772_t1 or g8759_t1 | -
Phosphoribosylanthranilate isomerase (irreversible) | N-(5-Phospho-D-ribosyl)anthranilate => 1-(2-Carboxyphenylamino)-1-deoxy-D-ribulose 5-phosphate | cytosol | 5.3.1.24 | g2088_t1 | -
Indole-3-glycerol-phosphate synthase | 1-(2-Carboxyphenylamino)-1-deoxy-D-ribulose 5-phosphate + H+ => C'-(3-Indolyl)-glycerol 3-phosphate + CO2 + H2O | cytosol | 4.1.1.48 | g1051_t1 or g4608_t1 | -
Tryptophan synthase (indoleglycerol phosphate) | C'-(3-Indolyl)-glycerol 3-phosphate + L-Serine => Glyceraldehyde 3-phosphate + H2O + L-Tryptophan | cytosol | 4.2.1.20 | g19502_t1 | -
Tryptophan synthase (indoleglycerol phosphate) | C'-(3-Indolyl)-glycerol 3-phosphate => Glyceraldehyde 3-phosphate + Indole | cytosol | 4.1.2.8, 4.2.1.20 | g19502_t1 | -
Tryptophan synthase (indole) | Indole + L-Serine => H2O + L-Tryptophan | cytosol | 4.2.1.122, 4.2.1.20 | g19502_t1 | -
Phenylalanine transaminase | 2-Oxoglutarate + L-Phenylalanine <=> L-Glutamate + Phenylpyruvate | cytosol | 2.6.1.1, 2.6.1.5, 2.6.1.57, 2.6.1.9 | g15150_t1 or g4420_t1 or g4849_t1 or g5152_t1 or g728_t1 or g7449_t1 or g8145_t1 | -
Tyrosine transaminase | 2-Oxoglutarate + L-Tyrosine <=> 3-(4-Hydroxyphenyl)pyruvate + L-Glutamate | cytosol | 2.6.1.1, 2.6.1.5, 2.6.1.57, 2.6.1.9 | g15150_t1 or g17271_t1 or g4420_t1 or g4849_t1 or g5152_t1 or g728_t1 or g7449_t1 or g8145_t1 | -
Tyrosine transaminase  irreversible | 3-(4-Hydroxyphenyl)pyruvate + L-Glutamate => 2-Oxoglutarate + L-Tyrosine | cytosol | 2.6.1.1, 2.6.1.5, 2.6.1.57, 2.6.1.9 | g10954_t1 or g4849_t1 | -
Chorismate mutase | Chorismate => Prephenate | cytosol | 5.4.99.5 | g1083_t1 | -
Prephenate dehydratase | H+ + Prephenate => CO2 + H2O + Phenylpyruvate | cytosol | 4.2.1.51, 4.2.1.91 | g400_t1 | -
3-deoxy-D-arabino-heptulosonate 7-phosphate synthetase | D-Erythrose 4-phosphate + H2O + Phosphoenolpyruvate => 2-Dehydro-3-deoxy-D-arabino-heptonate 7-phosphate + Phosphate | cytosol | 2.5.1.54 | g19618_t1 or g5433_t1 | -
3-dehydroquinate synthase | 2-Dehydro-3-deoxy-D-arabino-heptonate 7-phosphate => 3-Dehydroquinate + Phosphate | cytosol | 4.2.3.4 | g8062_t1 | -
3-dehydroquinate dehydratase, irreversible | 3-Dehydroquinate => 3-Dehydroshikimate + H2O | cytosol | 4.2.1.10 | g9026_t1 | -
Shikimate dehydrogenase | 3-Dehydroshikimate + H+ + Nicotinamide adenine dinucleotide phosphate - reduced <=> Nicotinamide adenine dinucleotide phosphate + Shikimate | cytosol | 1.1.1.25, 1.1.1.282 | g10523_t1 | -
Shikimate kinase | ATP + Shikimate => ADP + H+ + Shikimate 5-phosphate | cytosol | 2.7.1.71 | g873_t1 | -
Indole 3 pyruvate decarboxylase | H+ + Indolepyruvate <=> CO2 + Indole 3 acetaldehyde | cytosol | 4.1.1.43, 4.1.1.74 | g2565_t1 | -

Genes: g772_t1, g8759_t1, g16685_t1, g7598_t1, g2668_t1, g1083_t1, g4693_t1, g19618_t1, g5433_t1, g8062_t1, g9026_t1, g1051_t1, g4608_t1, g2565_t1, g15150_t1, g4420_t1, g4849_t1, g5152_t1, g728_t1, g7449_t1, g8145_t1, g400_t1, g2088_t1, g10523_t1, g873_t1, g19502_t1, g17271_t1, g10954_t1